Benzoate degradation in Cupriavidus metallidurans CH34
Subsystem of KBase model GCF_000196015.1, a genome-scale metabolic model of Cupriavidus metallidurans CH34. It holds 10 reactions and 17 genes.
The model file names no subsystems; reactions are grouped by the subsystem or pathway that their identifiers have in BiGG, VMH, KEGG or MetaCyc, so a group may be only a fragment of its pathway.

1. (S)-3-Hydroxybutanoyl-CoA:NADP+ oxidoreductase (rxn01452_c0), EC 1.1.1.157
   NADP + (S)-3-Hydroxybutyryl-CoA <-> NADPH + H+ + Acetoacetyl-CoA  (cytosol)
   Genes: RMET_RS01080
   KEGG R01976

2. benzoate 1,2-dioxygenase (rxn03897_c0), EC 1.14.12.10
   NADH + O2 + H+ + Benzoate -> NAD + cis-1,2-dihydroxybenzoate  (cytosol)
   Genes: RMET_RS25055 or RMET_RS25050
   KEGG R05621

3. (1R,6S)-1,6-dihydroxycyclohexa-2,4-diene-1-carboxylate:NAD+ oxidoreductase (decarboxylating) (rxn00584_c0), EC 1.3.1.25
   NAD + cis-1,2-dihydroxybenzoate -> NADH + CO2 + Catechol  (cytosol)
   Genes: RMET_RS25065
   KEGG R00813

4. Catechol:oxygen 1,2-oxidoreductase(decyclizing) (rxn00588_c0), EC 1.13.11.1
   O2 + Catechol -> 2 H+ + cis,cis-Muconate  (cytosol)
   Genes: RMET_RS08920 and RMET_RS25045
   KEGG R00817

5. Protocatechuate:oxygen 3,4-oxidoreductase (decyclizing) (rxn01192_c0), EC 1.13.11.3
   O2 + Protocatechuate -> 2 H+ + 3-Carboxy-cis,cis-muconate  (cytosol)
   Genes: RMET_RS20775 or RMET_RS20770
   KEGG R01631

6. 2-Carboxy-2,5-dihydro-5-oxofuran-2-acetate lyase (decyclizing) (rxn02369_c0), EC 5.5.1.2
   4-Carboxymuconolactone <-> H+ + 3-Carboxy-cis,cis-muconate  (cytosol)
   Genes: RMET_RS20780
   KEGG R03307

7. 4-Carboxymuconolactone carboxy-lyase (rxn02483_c0), EC 4.1.1.44
   H+ + 4-Carboxymuconolactone -> CO2 + 3-oxoadipate-enol-lactone  (cytosol)
   Genes: RMET_RS20785
   KEGG R03470

8. 4-Carboxymethylbut-3-en-4-olide enol-lactonohydrolase (rxn02144_c0), EC 3.1.1.24
   H2O + 3-oxoadipate-enol-lactone -> H+ + 3-Oxoadipate  (cytosol)
   Genes: RMET_RS30015 and RMET_RS20785 and RMET_RS25015 and RMET_RS05085 and RMET_RS24045
   KEGG R02991

9. 4-oxalocrotonate tautomerase (rxn02788_c0), EC 5.3.2.-, 5.3.2.6
   2-Hydroxymuconate -> 4-Oxalocrotonate  (cytosol)
   Genes: RMET_RS09500 and RMET_RS06645 and RMET_RS21600
   KEGG R03966

10. rxn03898 (rxn03898_c0), EC 1.14.12.10
   NADPH + O2 + H+ + Benzoate -> NADP + cis-1,2-dihydroxybenzoate  (cytosol)
   Genes: RMET_RS25055 or RMET_RS25050
   KEGG R05622

Genes: RMET_RS01080, RMET_RS25065, RMET_RS08920, RMET_RS25045, RMET_RS25055, RMET_RS25050, RMET_RS20775, RMET_RS20770, RMET_RS20785, RMET_RS20780, RMET_RS30015, RMET_RS25015, RMET_RS05085, RMET_RS24045, RMET_RS09500, RMET_RS06645, RMET_RS21600